glycine biosynthesis II in Faecalibacterium prausnitzii
Subsystem of 853.0 (lanl/friendlyNets), a genome-scale metabolic model of Faecalibacterium prausnitzii. It holds 3 reactions.
The model file names no subsystems; reactions are grouped by the subsystem or pathway that their identifiers have in BiGG, VMH, KEGG or MetaCyc, so a group may be only a fragment of its pathway.

1. RXN-8629 (rxn25042_c0), EC 1.8.1.4
   DIHYDROLIPOYL-GCVH + NAD => PROTEIN-LIPOYLLYSINE + NADH + H+  (cytosol)

2. glycine:H-protein-lipoyllysine oxidoreductase (decarboxylating, acceptor-amino-methylating) (rxn19764_c0), EC 1.4.4.2
   Glycine + H+ + PROTEIN-LIPOYLLYSINE => CO2 + AMINOMETHYLDIHYDROLIPOYL-GCVH  (cytosol)

3. [protein]-8-S-aminomethyldihydrolipoyllysine:tetrahydrofolate aminomethyltransferase (ammonia-forming) (rxn19766_c0), EC 2.1.2.10
   AMINOMETHYLDIHYDROLIPOYL-GCVH + Tetrahydrofolate => NH3 + 5-10-Methylenetetrahydrofolate + DIHYDROLIPOYL-GCVH  (cytosol)